One subsystem of Leptolyngbya_sp.O-77 (paromita98/RECONSTRUCTION-OF-GENOME-SCALE-METABOLIC-MODEL), a genome-scale metabolic model of an organism or community that the file does not name: 5 reactions and 4 genes.

- NAD + 2-phenylethanol <=> H+ + NADH + alpha-Tolualdehyde in the cytosol. Phenylethylalcohol:NAD+ oxidoreductase (EC 1.1.1.1), encoded by NZ_AP017367_1_4647411_4644808.
- NAD + Tyrosol <=> H+ + NADH + 4-Hydroxyphenylacetaldehyde in the cytosol. 4-Hydroxyphenylethanol:NAD+ oxidoreductase (EC 1.1.1.1), encoded by NZ_AP017367_1_4647411_4644808.
- H2O + NADP + p-Tolualdehyde <=> 2 H+ + NADPH + Toluate in the cytosol. p-Methylbenzaldehyde:NADP+ oxidoreductase (EC 1.2.1.28), encoded by NZ_AP017367_1_2937647_2939080 or NZ_AP017367_1_3377048_3378463 or NZ_AP017367_1_3406046_3404757.
- H2O + NADP + o-Tolualdehyde <=> 2 H+ + NADPH + o-Toluate in the cytosol. rxn03934 (EC 1.2.1.28), encoded by NZ_AP017367_1_2937647_2939080 or NZ_AP017367_1_3377048_3378463 or NZ_AP017367_1_3406046_3404757.
- H2O + NADP + m-Tolualdehyde <=> 2 H+ + NADPH + m-toluate in the cytosol. rxn03935 (EC 1.2.1.28), encoded by NZ_AP017367_1_2937647_2939080 or NZ_AP017367_1_3377048_3378463 or NZ_AP017367_1_3406046_3404757.

Genes: NZ_AP017367_1_4647411_4644808, NZ_AP017367_1_2937647_2939080, NZ_AP017367_1_3377048_3378463, NZ_AP017367_1_3406046_3404757

Subsystem: m-cresol degradation